AGORA2 Bacteroides uniformis CL03T12C37: Pentose phosphate pathway
Organism: Bacteroides uniformis CL03T12C37
25 reactions and 42 genes.

reaction | equation | compartment | EC | gene rule | PMID
5DGLCNR: 5-dehydro-D-gluconate reductase | 5-Dehydro-D-gluconate + H+ + NADPH ⇌ D-gluconate + NADP+ | cytosol | 1.1.1.69 | QWU49_RS04415 [WP_005831048.1] | -
G15LACH: D-Glucono-1,5-lactone lactonohydrolase | Gluconolactone + H2O ⇌ D-gluconate + H+ | cytosol | 3.1.1.17 | HMPREF1073_RS16435 or HMPREF1073_RS02065 or HMPREF1073_RS02070 | -
DRBK: Deoxyribokinase | ATP + 2-deoxy-D-ribose → 2-deoxy-D-ribose 5-phosphate(2-) + ADP + H+ | cytosol | 2.7.1.15 | HMPREF1073_RS19620 or HMPREF1073_RS14315 or WP_005832412.1 or WP_005835391.1 or HMPREF1073_RS03690 | -
DRPAr: 2-Deoxy-D-ribose-5-phosphate acetaldehyde-lyase | 2-deoxy-D-ribose 5-phosphate(2-) ⇌ Acetaldehyde + Glyceraldehyde 3-phosphate | cytosol | 4.1.2.4 | HMPREF1073_RS16180 | -
TALA: Transaldolase | Glyceraldehyde 3-phosphate + Sedoheptulose 7-phosphate ⇌ D-Erythrose 4-phosphate + D-Fructose 6-phosphate | cytosol | 2.2.1.2 | 997890.3.2443_41.peg | -
FBA3: Sedoheptulose 1,7-bisphosphate D-glyceraldehyde-3-phosphate-lyase | Sedoheptulose 1,7-bisphosphate ⇌ Dihydroxyacetone phosphate + D-Erythrose 4-phosphate | cytosol | 4.1.2.13 | HMPREF1073_RS11265 or HMPREF1073_RS12245 | -
TKT2: Transketolase | D-Erythrose 4-phosphate + D-xylulose 5-phosphate(2-) ⇌ D-Fructose 6-phosphate + Glyceraldehyde 3-phosphate | cytosol | 2.2.1.1 | 997890.3.2237_42.peg or 997890.3.2823_43.peg or 997890.3.2824_44.peg or 997890.3.832_44.peg or 997890.3.833_43.peg | -
TDPGAT: D-xylulose-5-phosphate:thiamin diphosphate glycolaldehydetransferase | H+ + Thiamine diphosphate + D-xylulose 5-phosphate(2-) ⇌ alpha,beta-Dihydroxyethyl-ThDP + Glyceraldehyde 3-phosphate | cytosol | - | QWU49_RS09950 [WP_005826266.1] or WP_034523347.1 | -
TKT1: Transketolase | alpha-D-Ribose 5-phosphate + D-xylulose 5-phosphate(2-) ⇌ Glyceraldehyde 3-phosphate + Sedoheptulose 7-phosphate | cytosol | 2.2.1.1 | 997890.3.2237_42.peg or 997890.3.2823_43.peg or 997890.3.2824_44.peg or 997890.3.832_44.peg or 997890.3.833_43.peg | -
PFK_3: ATPSedoheptulose 7-phosphate 1-phosphotransferase | ATP + Sedoheptulose 7-phosphate → ADP + H+ + Sedoheptulose 1,7-bisphosphate | cytosol | 2.7.1.11 | HMPREF1073_RS16630 or pfkA [WP_005827137.1] or HMPREF1073_RS12265 or QWU49_RS05570 [WP_005833813.1] or HMPREF1073_RS01320 | -
r0570: 2-Deoxy-D-Ribose 1-Phosphate 1, 5-Phosphomutase Ec:5.4.2.7 | 2-Deoxy-D-ribose 1-phosphate ⇌ 2-deoxy-D-ribose 5-phosphate(2-) | cytosol | 5.4.2.7 | HMPREF1073_RS11675 | -
EDA: 2-dehydro-3-deoxy-phosphogluconate aldolase | 2-Dehydro-3-deoxy-D-gluconate 6-phosphate → Glyceraldehyde 3-phosphate + Pyruvate | cytosol | 4.1.2.14 | - | -
G6PBDH: beta-D-Glucose-6-phosphateNADP+ 1-oxoreductase | beta-D-glucose 6-phosphate + NADP+ ⇌ 6-phospho-D-glucono-1,5-lactone + H+ + NADPH | cytosol | 1.1.1.49 | 997890.3.2012_46.peg | -
PGL: 6-Phosphogluconolactonase | 6-phospho-D-glucono-1,5-lactone + H2O → 6-Phospho-D-gluconate + H+ | cytosol | 3.1.1.31 | 997890.3.2011_31.peg | -
GND: Phosphogluconate Dehydrogenase | 6-Phospho-D-gluconate + NADP+ → CO2 + NADPH + D-ribulose 5-phosphate(2-) | cytosol | 1.1.1.351, 1.1.1.44 | 997890.3.2013_18.peg | -
RPE: Ribulose 5-Phosphate 3-Epimerase | D-ribulose 5-phosphate(2-) ⇌ D-xylulose 5-phosphate(2-) | cytosol | 5.1.3.1 | (HMPREF1073_RS00680 or rpe [WP_005830060.1]) or (HMPREF1073_RS06220 or rfbC [WP_005825481.1]) | -
RPI: Ribose-5-Phosphate Isomerase | alpha-D-Ribose 5-phosphate ⇌ D-ribulose 5-phosphate(2-) | cytosol | 5.3.1.6 | 997890.3.1404_39.peg or 997890.3.2238_40.peg | -
G6PDH2: glucose 6-phosphate dehydrogenase | D-Glucose 6-phosphate + NADP+ → 6-phospho-D-glucono-1,5-lactone + H+ + NADPH | cytosol | - | 997890.3.2012_46.peg | -
HMR_9800: ATP:Sedoheptulose 1-Phosphotransferase | Sedoheptulose + ATP ⇌ Sedoheptulose 1-phosphate + ADP + H+ | cytosol | 2.7.1.3 | coaW [WP_005832001.1] | -
PPM: Phosphopentomutase | alpha-D-Ribose 1-phosphate ⇌ alpha-D-Ribose 5-phosphate | cytosol | 5.4.2.-, 5.4.2.2, 5.4.2.7 | (QWU49_RS19030 [WP_008664065.1] or HMPREF1073_RS01170) or HMPREF1073_RS11675 | -
PRPPS: Phosphoribosylpyrophosphate Synthetase | ATP + alpha-D-Ribose 5-phosphate ⇌ AMP + H+ + 5-Phospho-alpha-D-ribose 1-diphosphate | cytosol | 2.7.6.1 | HMPREF1073_RS06815 or QWU49_RS14395 [WP_005829068.1] | -
RBK: Ribokinase | ATP + D-ribose → ADP + H+ + alpha-D-Ribose 5-phosphate | cytosol | 2.7.1.15 | WP_005832412.1 or HMPREF1073_RS19620 or HMPREF1073_RS14315 or HMPREF1073_RS03690 or WP_005835391.1 | -
RBK_D: D-Ribulokinase | ATP + D-ribulose → ADP + H+ + D-ribulose 5-phosphate(2-) | cytosol | 2.7.1.47 | HMPREF1073_RS10815 | -
RBK_L1: L-ribulokinase (L-ribulose) | ATP + L-Ribulose → ADP + H+ + L-Ribulose 5-phosphate | cytosol | 2.7.1.16 | HMPREF1073_RS10815 | -
XYLK: Xylulokinase | ATP + D-xylulose → ADP + H+ + D-xylulose 5-phosphate(2-) | cytosol | 2.7.1.17 | HMPREF1073_RS06390 | -

Genes: QWU49_RS04415, HMPREF1073_RS19620, HMPREF1073_RS14315, WP_005832412.1, WP_005835391.1, HMPREF1073_RS03690, HMPREF1073_RS16180, HMPREF1073_RS11265, HMPREF1073_RS12245, HMPREF1073_RS16435, HMPREF1073_RS02065, HMPREF1073_RS02070, 997890.3.2012_46.peg, 997890.3.2013_18.peg, coaW, HMPREF1073_RS16630, pfkA, HMPREF1073_RS12265, QWU49_RS05570, HMPREF1073_RS01320, 997890.3.2011_31.peg, QWU49_RS19030, HMPREF1073_RS01170, HMPREF1073_RS11675, HMPREF1073_RS06815, QWU49_RS14395, HMPREF1073_RS10815, HMPREF1073_RS00680, rpe, HMPREF1073_RS06220, rfbC, 997890.3.1404_39.peg, 997890.3.2238_40.peg, 997890.3.2443_41.peg, QWU49_RS09950, WP_034523347.1, 997890.3.2237_42.peg, 997890.3.2823_43.peg, 997890.3.2824_44.peg, 997890.3.832_44.peg, 997890.3.833_43.peg, HMPREF1073_RS06390